One subsystem of The Consensus Genome-Scale Metabolic Model of Yeast (hongzhonglu/digital_cell_course), a genome-scale metabolic model of Saccharomyces cerevisiae S288C: 9 reactions and 8 genes.

1. hydroxymethylglutaryl CoA synthase, EC 2.3.3.10
   acetoacetyl-CoA + acetyl-CoA + H2O -> 3-hydroxy-3-methylglutaryl-CoA + CoA + H+  (cytoplasm)
   Genes: ERG13 [YML126C]
   KEGG R01978; MetaNetX MNXR107257
   Note: alternative MetaNetX ID MNXR100660 (PR #220)

2. hydroxymethylglutaryl CoA reductase, EC 1.1.1.34
   3-hydroxy-3-methylglutaryl-CoA + 2 H+ + 2 NADPH -> (R)-mevalonate + CoA + 2 NADP(+)  (cytoplasm)
   Genes: HMG2 [YLR450W] or HMG1 [YML075C]
   KEGG R02082; MetaNetX MNXR107304
   Note: alternative MetaNetX ID MNXR100659 (PR #220)

3. mevalonate kinase (atp), EC 2.7.1.36
   (R)-mevalonate + ATP -> (R)-5-phosphomevalonic acid + ADP + H+  (cytoplasm)
   Genes: ERG12 [YMR208W]
   KEGG R02245; MetaNetX MNXR101495

4. phosphomevalonate kinase, EC 2.7.4.2
   (R)-5-phosphomevalonic acid + ATP -> (R)-5-diphosphomevalonic acid + ADP  (cytoplasm)
   Genes: ERG8 [YMR220W]
   KEGG R03245; MetaNetX MNXR103043

5. mevalonate pyrophoshate decarboxylase, EC 4.1.1.33
   (R)-5-diphosphomevalonic acid + ATP -> ADP + CO2 + isopentenyl diphosphate + phosphate  (cytoplasm)
   Genes: MVD1 [YNR043W]
   KEGG R01121; MetaNetX MNXR97776

6. dimethylallyltranstransferase, EC 2.5.1.1, 2.5.1.10
   isopentenyl diphosphate + prenyl diphosphate(3-) -> diphosphate + geranyl diphosphate  (cytoplasm)
   Genes: ERG20 [YJL167W]
   KEGG R01658; MetaNetX MNXR97512

7. geranyltranstransferase, EC 2.5.1.1, 2.5.1.10
   geranyl diphosphate + isopentenyl diphosphate -> farnesyl diphosphate + diphosphate  (cytoplasm)
   Genes: ERG20 [YJL167W]
   KEGG R02003; MetaNetX MNXR99634

8. isopentenyl-diphosphate D-isomerase, EC 5.3.3.2
   isopentenyl diphosphate <-> prenyl diphosphate(3-)  (cytoplasm)
   Genes: IDI1 [YPL117C]
   KEGG R01123; MetaNetX MNXR100796

9. hydroxymethylglutaryl CoA synthase, EC 2.3.3.10
   acetoacetyl-CoA + acetyl-CoA + H2O -> 3-hydroxy-3-methylglutaryl-CoA + CoA + H+  (mitochondrion)
   Genes: ERG13 [YML126C]
   KEGG R01978; MetaNetX MNXR107257

Subsystem: Terpenoid backbone biosynthesis